Fructose and mannose metabolism in Streptococcus pneumoniae GA05245
Subsystem of AGORA2 Streptococcus pneumoniae GA05245, a genome-scale metabolic model of Streptococcus pneumoniae GA05245, version 2.01. It holds 7 reactions and 7 genes.

reaction | equation | compartment | EC | gene rule | PMID
D-Fructose 1-Phosphate D-Glyceraldehyde-3-Phosphate-Lyase | D-Fructose 1-phosphate <=> Dihydroxyacetone phosphate + D-Glyceraldehyde | cytosol | 4.1.2.13 | CN83_RS0102920 | -
L-fuculose 1-phosphate aldolase | L-Fuculose 1-phosphate <=> Dihydroxyacetone phosphate + (S)-lactaldehyde | cytosol | 4.1.2.17 | CN83_RS0111005 | -
L-fucose isomerase | L-fucose <=> L-fuculose | cytosol | 5.3.1.25 | CN83_RS0110965 | -
L-fuculokinase | ATP + L-fuculose => ADP + L-Fuculose 1-phosphate + proton | cytosol | 2.7.1.51 | CN83_RS0111010 | -
Hexokinase (D-Fructose:ATP) | ATP + D-Fructose => ADP + D-Fructose 6-phosphate + proton | cytosol | 2.7.1.1, 2.7.1.4 | CN83_RS0108420 | -
Mannose-6-Phosphate Isomerase | D-Mannose 6-phosphate <=> D-Fructose 6-phosphate | cytosol | 5.3.1.8 | CN83_RS0103505 | -
Alpha-galactosidase (EC 3.2.1.22) | Water + mannotriose (beta-1,4) <=> D-Galactose + Melibiose | cytosol | 3.2.1.22 | CN83_RS0109380 | -